Halomonas_elongata_ModelV3 (EnuhBlaise/Halomonas-elongata-Genome-Scale-Model): genome-scale metabolic model of Halomonas elongata
File Halomonas_elongata_ModelV3.xml in the GitHub repository EnuhBlaise/Halomonas-elongata-Genome-Scale-Model.
Description: This model was built with CarveMe version 1.4.1

The model has 2308 reactions, 1531 metabolites and 1235 genes. Metabolites by compartment: cytosol 958, periplasm 311, extracellular space 262.
The model file names no subsystems; reactions are grouped by the subsystem or pathway that their identifiers have in BiGG, VMH, KEGG or MetaCyc, so a group may be only a fragment of its pathway.

Subsystems (reactions, genes):
- Exchange and demand reactions: 260, 0
- Transport, Inner Membrane: 227, 177
- Glycerophospholipid metabolism: 175, 24
- Transport, Outer Membrane Porin: 175, 7
- Cofactor and Prosthetic Group Biosynthesis: 146, 143
- Cell Envelope Biosynthesis: 114, 51
- Transport: 111, 170
- Alternate Carbon Metabolism: 101, 93
- Nucleotide Salvage Pathway: 101, 64
- Membrane Lipid Metabolism: 57, 31
- Inorganic Ion Transport and Metabolism: 51, 56
- Transport, Outer Membrane: 46, 19
- Transport, extracellular: 44, 50
- Lipopolysaccharide Biosynthesis / Recycling: 39, 25
- Arginine and proline metabolism: 37, 42
- Oxidative Phosphorylation: 35, 58
- Murein Recycling: 31, 23
- PHAs Metabolism: 24, 2
- Valine, leucine, and isoleucine metabolism: 21, 23
- Reactions with no subsystem: 21, 12
- Aromatic Compounds Degradation, B Ketoadipate pathway: 20, 18
- Purine and Pyrimidine Biosynthesis: 20, 24
- Methionine Metabolism: 20, 17
- Tyrosine, Tryptophan, and Phenylalanine Metabolism: 19, 27
- Lysine metabolism: 16, 13
- Glycolysis / Gluconeogenesis: 16, 26
- Fatty acid synthesis: 15, 4
- Fatty Acid Metabolism: 15, 5
- Histidine metabolism: 14, 18
- Nitrogen metabolism: 13, 11
- Citric Acid Cycle: 13, 20
- Cysteine Metabolism: 13, 20
- Folate Metabolism: 13, 22
- Threonine and Lysine Metabolism: 13, 15
- Carbohydrates and related molecules: 12, 9
- Pentose phosphate pathway: 11, 15
- Murein Biosynthesis: 11, 9
- Glycine and Serine Metabolism: 10, 17
- Alanine and Aspartate Metabolism: 9, 13
- Membrane Metabolism: 9, 1
- 4 hydroxyphenylacetate catabolism: 8, 9
- Pyruvate metabolism: 8, 12
- Glycine, serine and threonine metabolism: 8, 6
- Valine, leucine and isoleucine degradation: 7, 5
- Anaplerotic Reactions: 7, 9
- Lipids: 6, 3
- Glutamate metabolism: 6, 11
- Tyrosine metabolism: 5, 5
- Aromatic Compound degradation: 5, 2
- Butanoate metabolism: 4, 3
- Methylglyoxal Metabolism: 4, 9
- Amino acids and related molecules: 4, 3
- NAD Metabolism: 4, 2
- Glycolysis: 3, 3
- Aromatic Acid Breakdown: 3, 5
- Fatty Acid Degradation: 3, 4
- Vitamins and Cofactor Biosynthesis: 3, 3
- Propanoate metabolism: 3, 5
- TCA cycle: 3, 4
- Amino Acid Metabolism: 3, 4
- Glycerolipid metabolism: 3, 8
- Sulfur metabolism: 3, 5
- ATP-driven transport: 3, 12
- Transport, ABC system: 3, 11
- Nucleotides: 3, 3
- Folate biosynthesis: 3, 3
- Fatty acid activation: 3, 2
- Energy Metabolism: 3, 2
- Phosphate and sulfur: 3, 1
- Central Metabolism: 3, 9
- Glyoxylate Metabolism: 3, 3
- Glyoxylate and dicarboxylate metabolism: 3, 8
- Glycine, serine, alanine, and threonine metabolism: 3, 2
- Pentose and glucuronate interconversions: 3, 2
- Redox Metabolism: 2, 5
- Alternate Carbon and Nitrogen source, Amines and Polyamines Metabolism: 2, 3
- Other Amino Acid Metabolism: 2, 1
- cyanophycin metabolism: 2, 2
- Pyrimidine catabolism: 2, 1
- Riboflavin metabolism: 2, 4
- Membrane bioenergetics: 2, 2
- Galactose metabolism: 2, 0
- Starch and sucrose metabolism: 2, 1
- Fructose and mannose metabolism: 2, 1
- Oxidoreduction of electron transfer metabolites: 2, 2
- Biomass and maintenance functions: 2, 3
- Gluconeogenesis: 2, 2
- Benzoate degradation: 1, 2
- Urea cycle and metabolism of amino groups: 1, 2
- Aminosugars metabolism: 1, 0
- Alternate Carbon, Butanediol Metabolism: 1, 1
- Purine metabolism (De novo): 1, 1
- IMP Biosynthesis: 1, 2
- Purine metabolism: 1, 2
- Other function: 1, 1
- Putative Transporters: 1, 1
- Pyrimidine metabolism: 1, 1
- Tetrahydrobiopterin: 1, 1
- Methane metabolism: 1, 5
- Iron uptake and metabolism: 1, 1
- One carbon pool by folate: 1, 1
- Glutathione metabolism: 1, 2
- Terpenoid backbone biosynthesis: 1, 2
- Fatty acid elongation: 1, 2
- Channel-type facilitator: 1, 6
- Anaplerotic Pathway: 1, 1
- Nucleotide Metabolism: 1, 1
- Polyprenyl Metabolism: 1, 1
- 1 2 Propanediol Catabolism: 1, 1
- Inositol Metabolism: 1, 1
- Wood Ljungadhl Pathway: 1, 2
- Nicotinate and nicotinamide metabolism: 1, 1
- Other: 1, 0
- Nitrite metabolism: 1, 1
- ORN transport: 1, 5
- Photorespiration/Glyoxylate Degredation: 1, 1
- Homogentisate Pathway: 1, 1
- Respiration: 1, 1
- Vitamin B6 metabolism: 1, 2
- Pyridoxine Metabolism: 1, 1
- Raffinose Metabolism: 1, 1
- Alternate Carbon source: 1, 1
- Secondary transporters: 1, 1
- SUCC transport: 1, 1
- Cofactor and Prosthetic Group Metabolism: 1, 4
- Thiamine metabolism: 1, 2
- Tryptophan metabolism: 1, 4
- Aminosugar metabolism: 1, 0
- UREA CYCLE: 1, 7
- Nucleotides and nucleic acids: 1, 4
- PHB byosynthesis: 1, 0
- Alternate Carbon and Nitrogen source, Ectoine Metabolism: 1, 0

Biomass reaction Biomass reaction: 0.000215957 10-Formyltetrahydrofolate + 0.497466 L-Alanine + 0.000215957 S-Adenosyl-L-methionine + 0.286451 L-Arginine + 0.233442 L-Asparagine + 0.233442 L-Aspartate + 52.4155 ATP + 0.00504062 Calcium + 0.00504062 Chloride + 0.000557809 Coenzyme A + 9.68419e-05 Co2+ + 0.129292 CTP + 0.000686609 Cu2+ + 0.0886878 L-Cysteine + 0.0253397 DATP + 0.0261638 DCTP + 0.0261638 DGTP + 0.0253397 DTTP + 0.000215957 Flavin adenine dinucleotide oxidized + 0.00650293 Fe2+ + 0.00756142 Fe3+ + 0.254849 L-Glutamine + 0.254849 L-Glutamate + 0.59329 Glycine + 0.208303 GTP + 47.0666 H2O + 0.0917461 L-Histidine + 0.281354 L-Isoleucine + 0.189029 Potassium + 0.436303 L-Leucine + 0.332324 L-Lysine + 0.148832 L-Methionine + 0.00840103 Magnesium + 0.000215957 5,10-Methylenetetrahydrofolate + 0.000669178 Mn2+ + 9.68419e-05 Menaquinol 8 + 0.00177318 Nicotinamide adenine dinucleotide + 0.000432883 Nicotinamide adenine dinucleotide phosphate + 0.179414 L-Phenylalanine + 0.214074 L-Proline + 0.000215957 Pyridoxal 5'-phosphate + 0.000215957 Riboflavin + 0.208977 L-Serine + 0.004201 Sulfate + 0.000215957 5,6,7,8-Tetrahydrofolate + 0.000215957 Thiamine diphosphate + 0.245675 L-Threonine + 0.0550478 L-Tryptophan + 0.133541 L-Tyrosine + 0.0968419 Undecaprenyl-diphospho-N-acetylmuramoyl-(N-acetylglucosamine)-L-ala-D-glu-meso-2,6-diaminopimeloyl-D-ala-D-ala + 0.139553 UTP + 0.409798 L-Valine + 0.000330231 Zinc => 52.2462 ADP + 52.2462 H+ + 52.242 Phosphate + 0.749462 Diphosphate